Pathway: Biosynthesis of amino acids - Lactobacillus acidophilus La-14
KEGG pathway lad01230
Organism: Lactobacillus acidophilus La-14 (Prokaryotes > Bacteria > Bacilli > Lactobacillus)
The steps and any description are KEGG's general ones. This genome's genes are matched to them by orthology.
Class: Pathway map

Lysine biosynthesis, acetyl-DAP pathway, aspartate => lysine (module M00525, complete in this genome):
(1) L-Aspartate => 4-Phospho-L-aspartate. ATP + L-Aspartate <=> ADP + 4-Phospho-L-aspartate (R00480, EC 2.7.2.4). Catalysed by aspartate kinase: LA14_0874, LA14_1221.
(2) 4-Phospho-L-aspartate => L-Aspartate 4-semialdehyde. L-Aspartate 4-semialdehyde + Orthophosphate + NADP+ <=> 4-Phospho-L-aspartate + NADPH + H+ (R02291, EC 1.2.1.11). Catalysed by aspartate-semialdehyde dehydrogenase: LA14_0881.
(3) L-Aspartate 4-semialdehyde => (2S,4S)-4-Hydroxy-2,3,4,5-tetrahydrodipicolinate. L-Aspartate 4-semialdehyde + Pyruvate <=> (2S,4S)-4-Hydroxy-2,3,4,5-tetrahydrodipicolinate + H2O (R10147, EC 4.3.3.7). Catalysed by 4-hydroxy-tetrahydrodipicolinate synthase: LA14_0878.
(4) (2S,4S)-4-Hydroxy-2,3,4,5-tetrahydrodipicolinate => 2,3,4,5-Tetrahydrodipicolinate. 2,3,4,5-Tetrahydrodipicolinate + NAD+ + H2O <=> (2S,4S)-4-Hydroxy-2,3,4,5-tetrahydrodipicolinate + NADH + H+ (R04198, EC 1.17.1.8). Catalysed by 4-hydroxy-tetrahydrodipicolinate reductase: LA14_0879. Alternatively: 2,3,4,5-Tetrahydrodipicolinate + NADP+ + H2O <=> (2S,4S)-4-Hydroxy-2,3,4,5-tetrahydrodipicolinate + NADPH + H+ (R04199, EC 1.17.1.8). Catalysed by 4-hydroxy-tetrahydrodipicolinate reductase: LA14_0879.
(5) 2,3,4,5-Tetrahydrodipicolinate => N-Acetyl-L-2-amino-6-oxopimelate. 2,3,4,5-Tetrahydrodipicolinate + Acetyl-CoA + H2O <=> N-Acetyl-L-2-amino-6-oxopimelate + CoA (R04364, EC 2.3.1.89). Catalysed by tetrahydrodipicolinate N-acetyltransferase: LA14_0876.
(6) N-Acetyl-L-2-amino-6-oxopimelate => N6-Acetyl-LL-2,6-diaminoheptanedioate. N6-Acetyl-LL-2,6-diaminoheptanedioate + 2-Oxoglutarate <=> N-Acetyl-L-2-amino-6-oxopimelate + L-Glutamate (R04467, EC 2.6.1.-). Catalysed by aminotransferase: LA14_0880, LA14_0955.
(7) N6-Acetyl-LL-2,6-diaminoheptanedioate => LL-2,6-Diaminoheptanedioate. N6-Acetyl-LL-2,6-diaminoheptanedioate + H2O <=> Acetate + LL-2,6-Diaminoheptanedioate (R02733, EC 3.5.1.47). Catalysed by N-acetyldiaminopimelate deacetylase: LA14_0877.
(8) LL-2,6-Diaminoheptanedioate <=> meso-2,6-Diaminoheptanedioate (R02735, EC 5.1.1.7). Catalysed by diaminopimelate epimerase: LA14_0873.
(9) meso-2,6-Diaminoheptanedioate => L-Lysine. meso-2,6-Diaminoheptanedioate <=> L-Lysine + CO2 (R00451, EC 4.1.1.20). Catalysed by diaminopimelate decarboxylase: LA14_0875.

Glycolysis, core module involving three-carbon compounds (module M00002, complete in this genome):
(1) Glycerone phosphate <=> D-Glyceraldehyde 3-phosphate. D-Glyceraldehyde 3-phosphate <=> Glycerone phosphate (R01015, EC 5.3.1.1). Catalysed by triosephosphate isomerase (TIM): LA14_0728.
(2) D-Glyceraldehyde 3-phosphate <=> 3-Phospho-D-glyceroyl phosphate. D-Glyceraldehyde 3-phosphate + Orthophosphate + NAD+ <=> 3-Phospho-D-glyceroyl phosphate + NADH + H+ (R01061, EC 1.2.1.12). Catalysed by glyceraldehyde 3-phosphate dehydrogenase (phosphorylating): LA14_0725.
(3) 3-Phospho-D-glyceroyl phosphate <=> 3-Phospho-D-glycerate. ATP + 3-Phospho-D-glycerate <=> ADP + 3-Phospho-D-glyceroyl phosphate (R01512, EC 2.7.2.3). Catalysed by phosphoglycerate kinase: LA14_0726.
(4) 3-Phospho-D-glycerate <=> 2-Phospho-D-glycerate. 2-Phospho-D-glycerate <=> 3-Phospho-D-glycerate (R01518, EC 5.4.2.11). Catalysed by 2,3-bisphosphoglycerate-dependent phosphoglycerate mutase: LA14_0180, LA14_0338, LA14_1079.
(5) 2-Phospho-D-glycerate <=> Phosphoenolpyruvate. 2-Phospho-D-glycerate <=> Phosphoenolpyruvate + H2O (R00658, EC 4.2.1.11). Catalysed by enolase 1/2/3: LA14_0911.
(6) Phosphoenolpyruvate => Pyruvate. ATP + Pyruvate <=> ADP + Phosphoenolpyruvate (R00200, EC 2.7.1.40). Catalysed by pyruvate kinase: LA14_0974.

Threonine biosynthesis, aspartate => homoserine => threonine (module M00018, complete in this genome):
(1) L-Aspartate => 4-Phospho-L-aspartate. Reaction R00480 (LA14_0874, LA14_1221), as in step 1 of module M00525.
(2) 4-Phospho-L-aspartate => L-Aspartate 4-semialdehyde. Reaction R02291 (LA14_0881), as in step 2 of module M00525.
(3) L-Aspartate 4-semialdehyde => L-Homoserine. L-Homoserine + NAD+ <=> L-Aspartate 4-semialdehyde + NADH + H+ (R01773, EC 1.1.1.3). Catalysed by homoserine dehydrogenase: LA14_1219. Alternatively: L-Homoserine + NADP+ <=> L-Aspartate 4-semialdehyde + NADPH + H+ (R01775, EC 1.1.1.3). Catalysed by homoserine dehydrogenase: LA14_1219.
(4) L-Homoserine => O-Phospho-L-homoserine. ATP + L-Homoserine <=> ADP + O-Phospho-L-homoserine (R01771, EC 2.7.1.39). Catalysed by homoserine kinase: LA14_1218.
(5) O-Phospho-L-homoserine => L-Threonine. O-Phospho-L-homoserine + H2O <=> L-Threonine + Orthophosphate (R01466, EC 4.2.3.1). Catalysed by threonine synthase: LA14_1220.

Cysteine biosynthesis, serine => cysteine (module M00021, complete in this genome):
(1) L-Serine => O-Acetyl-L-serine. L-Serine + Acetyl-CoA <=> O-Acetyl-L-serine + CoA (R00586, EC 2.3.1.30). Catalysed by serine O-acetyltransferase: LA14_1241.
(2) O-Acetyl-L-serine + Hydrogen sulfide => L-Cysteine. O-Acetyl-L-serine + Hydrogen sulfide <=> L-Cysteine + Acetate (R00897, EC 2.5.1.47). Catalysed by cysteine synthase: LA14_1100, LA14_1242.

Pentose phosphate pathway, non-oxidative phase, fructose-6P => ribose-5P (module M00007, partly present):
(1) D-Fructose 6-phosphate + D-Glyceraldehyde 3-phosphate <=> D-Erythrose 4-phosphate + D-Xylulose 5-phosphate (R01067, EC 2.2.1.1). Catalysed by transketolase: LA14_1484, LA14_1485.
(2) D-Erythrose 4-phosphate + D-Fructose 6-phosphate <=> Sedoheptulose 7-phosphate + D-Glyceraldehyde 3-phosphate. Reaction R08575. No gene is listed for this step.
(3) Sedoheptulose 7-phosphate + D-Glyceraldehyde 3-phosphate <=> D-Ribose 5-phosphate + D-Xylulose 5-phosphate (R01641, EC 2.2.1.1). Catalysed by transketolase: LA14_1484, LA14_1485.
(4) D-Xylulose 5-phosphate <=> D-Ribulose 5-phosphate. D-Ribulose 5-phosphate <=> D-Xylulose 5-phosphate (R01529, EC 5.1.3.1). Catalysed by ribulose-phosphate 3-epimerase: LA14_1316.
(5) D-Ribulose 5-phosphate <=> D-Ribose 5-phosphate. D-Ribose 5-phosphate <=> D-Ribulose 5-phosphate (R01056, EC 5.3.1.6). Catalysed by ribose 5-phosphate isomerase A: LA14_0617, LA14_1184.

Cysteine biosynthesis, methionine => cysteine (module M00609, partly present):
(1) L-Methionine => S-Adenosyl-L-methionine. Orthophosphate + Diphosphate + S-Adenosyl-L-methionine <=> ATP + L-Methionine + H2O (R00177, EC 2.5.1.6). Catalysed by S-adenosylmethionine synthetase: LA14_1614.
(2) S-Adenosyl-L-methionine => S-Adenosyl-L-homocysteine. Reaction R10404. No gene is listed for this step.
(3) S-Adenosyl-L-homocysteine => S-Ribosyl-L-homocysteine. S-Adenosyl-L-homocysteine + H2O <=> S-Ribosyl-L-homocysteine + Adenine (R00194, EC 3.2.2.9). Catalysed by adenosylhomocysteine nucleosidase: LA14_0845.
(4) S-Ribosyl-L-homocysteine => L-Homocysteine. S-Ribosyl-L-homocysteine <=> (S)-4,5-Dihydroxypentane-2,3-dione + L-Homocysteine (R01291, EC 4.4.1.21). Catalysed by S-ribosylhomocysteine lyase: LA14_1095.
(5) L-Homocysteine => L-Cystathionine. Reaction R10305. No gene is listed for this step.
(6) L-Cystathionine => L-Cysteine. Reaction R01001. No gene is listed for this step.

Formaldehyde assimilation, ribulose monophosphate pathway (module M00345, partly present):
(1) D-Ribulose 5-phosphate + Formaldehyde <=> D-arabino-Hex-3-ulose 6-phosphate. Reaction R05338. No gene is listed for this step.
(2) D-arabino-Hex-3-ulose 6-phosphate <=> D-Fructose 6-phosphate. Reaction R05339. No gene is listed for this step.
(3) D-Fructose 6-phosphate <=> D-Fructose 1,6-bisphosphate. ATP + D-Fructose 6-phosphate <=> ADP + D-Fructose 1,6-bisphosphate (R00756, EC 2.7.1.11). Catalysed by 6-phosphofructokinase 1: LA14_0973.
(4) D-Fructose 1,6-bisphosphate <=> D-Glyceraldehyde 3-phosphate. D-Fructose 1,6-bisphosphate <=> Glycerone phosphate + D-Glyceraldehyde 3-phosphate (R01068, EC 4.1.2.13). Catalysed by fructose-bisphosphate aldolase, class II: LA14_1589.

Further reactions:
  3-Methyl-2-oxobutanoic acid <=> L-Valine. L-Valine + 2-Oxoglutarate <=> 3-Methyl-2-oxobutanoic acid + L-Glutamate (R01214, EC 2.6.1.42). Catalysed by branched-chain amino acid aminotransferase: LA14_1340.
  (S)-3-Methyl-2-oxopentanoic acid <=> L-Isoleucine. L-Isoleucine + 2-Oxoglutarate <=> (S)-3-Methyl-2-oxopentanoic acid + L-Glutamate (R02199, EC 2.6.1.42). Catalysed by branched-chain amino acid aminotransferase: LA14_1340.
  L-Cystathionine => L-Homocysteine. L-Cystathionine + H2O <=> L-Homocysteine + Ammonia + Pyruvate (R01286, EC 4.4.1.13). Catalysed by cysteine-S-conjugate beta-lyase: LA14_1102; cysteine-S-conjugate beta-lyase: LA14_0765.
  L-Arginine => L-Ornithine + Urea. L-Arginine + H2O <=> L-Ornithine + Urea (R00551, EC 3.5.3.1). Catalysed by arginase: LA14_1037, LA14_1564.
  D-Ribose 5-phosphate => 5-Phospho-alpha-D-ribose 1-diphosphate. ATP + D-Ribose 5-phosphate <=> AMP + 5-Phospho-alpha-D-ribose 1-diphosphate (R01049, EC 2.7.6.1). Catalysed by ribose-phosphate pyrophosphokinase: LA14_0132, LA14_0220.
  L-Aspartate => L-Alanine. L-Aspartate <=> L-Alanine + CO2 (R00397, EC 4.1.1.12). Catalysed by aspartate 4-decarboxylase: LA14_1696.
  L-Aspartate => L-Asparagine. ATP + L-Aspartate + Ammonia <=> AMP + Diphosphate + L-Asparagine (R00483, EC 6.3.1.1). Catalysed by aspartate--ammonia ligase: LA14_1888.
  L-Aspartate => L-Asparagine. ATP + L-Aspartate + L-Glutamine + H2O <=> AMP + Diphosphate + L-Asparagine + L-Glutamate (R00578, EC 6.3.5.4). Catalysed by asparagine synthase (glutamine-hydrolysing): LA14_0158.
  L-Glutamate => L-Glutamine. ATP + L-Glutamate + Ammonia <=> ADP + Orthophosphate + L-Glutamine (R00253, EC 6.3.1.2). Catalysed by glutamine synthetase: LA14_1495.
  Glycine <=> L-Serine. 5,10-Methylenetetrahydrofolate + Glycine + H2O <=> Tetrahydrofolate + L-Serine (R00945, EC 2.1.2.1). Catalysed by glycine hydroxymethyltransferase: LA14_0254.
  L-Serine => Pyruvate. L-Serine <=> Pyruvate + Ammonia (R00220, EC 4.3.1.17). Catalysed by L-serine dehydratase: LA14_1394, LA14_1395.
  O-Phospho-L-serine => L-Cysteine. O-Phospho-L-serine + Hydrogen sulfide <=> L-Cysteine + Orthophosphate (R07274, EC 2.5.1.47). Catalysed by cysteine synthase: LA14_1100, LA14_1242.
  L-Leucine <=> 4-Methyl-2-oxopentanoate. L-Leucine + 2-Oxoglutarate <=> 4-Methyl-2-oxopentanoate + L-Glutamate (R01090, EC 2.6.1.42). Catalysed by branched-chain amino acid aminotransferase: LA14_1340.

Modules complete in this genome:
  Cysteine biosynthesis, serine => cysteine (M00021)
  Glycolysis, core module involving three-carbon compounds (M00002)
  PRPP biosynthesis, ribose-5P => PRPP (M00005)
  Lysine biosynthesis, acetyl-DAP pathway, aspartate => lysine (M00525)
  Threonine biosynthesis, aspartate => homoserine => threonine (M00018)
